One subsystem of ELEG2014-04.16 (LewisLabUCSD/celegans_reconciliation), a genome-scale metabolic model of an organism or community that the file does not name: 7 reactions and 18 genes.

- oxygen + H+ + NADPH → hydrogen peroxide + NADP+ in the cytosol. RXN909_321_c, encoded by (bli-3) or (F53G12.3).
- a reduced electron acceptor + hydrogen peroxide ⇌ an oxidized electron acceptor + 2 H2O in the mitochondrion. Peroxidase (EC 1.11.1.7), encoded by (T06D8.10) or (mlt-7) or (rpb-7).
- a reduced electron acceptor + hydrogen peroxide ⇌ an oxidized electron acceptor + 2 H2O in the nucleus. Peroxidase (EC 1.11.1.7), encoded by (F32A5.2) or (R08F11.7) or (C46A5.4).
- a reduced electron acceptor + hydrogen peroxide ⇌ an oxidized electron acceptor + 2 H2O in the cytosol. Peroxidase (EC 1.11.1.7), encoded by (F32A5.2) or (pxn-2) or (T22E5.6) or (F47B8.10) or (F09F3.5) or (pxn-1) or (R08F11.7) or (srd-72) or (srd-71) or (C46A5.4) or (T06D8.10) or (F49E12.1) or (mlt-7) or (T13B5.3) or (K10B4.1).
- 2 betanidin + hydrogen peroxide → betanidin + betanidin quinone + 2 H2O in the cytosol. RXN_8635_c (EC 1.11.1.7), encoded by (pxn-2) or (T22E5.6) or (F47B8.10) or (F09F3.5) or (pxn-1) or (R08F11.7) or (srd-72) or (srd-71) or (C46A5.4) or (T06D8.10) or (F49E12.1) or (mlt-7) or (T13B5.3) or (K10B4.1).
- 2 betanidin + hydrogen peroxide → betanidin + betanidin quinone + 2 H2O in the mitochondrion. RXN_8635_m (EC 1.11.1.7), encoded by (T06D8.10) or (mlt-7) or (rpb-7).
- 2 betanidin + hydrogen peroxide → betanidin + betanidin quinone + 2 H2O in the nucleus. RXN_8635_n (EC 1.11.1.7), encoded by (R08F11.7) or (C46A5.4).

Genes: pxn-2, T22E5.6, F47B8.10, F09F3.5, pxn-1, R08F11.7, srd-72, srd-71, C46A5.4, T06D8.10, F49E12.1, mlt-7, T13B5.3, K10B4.1, rpb-7, bli-3, F53G12.3, F32A5.2

Subsystem: oxidization of an electron acceptor